1563.0 (lanl/friendlyNets): Starch and sucrose metabolism
Organism: Desulfosporosinus orientis
5 reactions and 4 genes.
The model file names no subsystems; reactions are grouped by the subsystem or pathway that their identifiers have in BiGG, VMH, KEGG or MetaCyc, so a group may be only a fragment of its pathway.

- ATP + Glucose-1-phosphate -> ADPglucose + PPi in the cytosol. ATP:alpha-D-glucose-1-phosphate adenylyltransferase (EC 2.7.7.27), encoded by AET67874.1 and AET67875.1.
- Phosphate + Maltose <-> beta-D-Glucose 1-phosphate + D-Glucose in the cytosol. Maltose:phosphate 1-beta-D-glucosyltransferase (EC 2.4.1.8), encoded by AET67873.1.
- Maltose + Maltotetraose <-> D-Glucose + Maltopentaose in the cytosol. Amylomaltase (maltotetraose) (EC 2.4.1.25, 2.4.1.8, 3.2.1.20), encoded by AET67877.1.
- Maltose + Maltopentaose <-> Maltohexaose + D-Glucose in the cytosol. Amylomaltase (maltopentaose) (EC 2.4.1.25, 2.4.1.8, 3.2.1.20), encoded by AET67877.1.
- Amylotriose + Maltose <-> D-Glucose + Maltotetraose in the cytosol. Amylomaltase (maltotriose) (EC 2.4.1.25, 2.4.1.8, 3.2.1.20), encoded by AET67877.1.